AGORA2 Escherichia coli KTE133: N-glycan degradation
Organism: Escherichia coli KTE133
7 reactions and 6 genes.

1. CMP-N-acetylneuraminate:alpha-N-acetylneuraminyl-2,3-beta-D-galactoside alpha-2,8-N-acetylneuraminyltransferase
   CMP-N-acetyl-beta-neuraminate(2-) + alpha-N-acetylneuraminosyl-(2->3)-beta-D-galactosyl-(1->4)-beta-D-glucosylceramide(1-) ⇌ CMP + GD3 + H+  (cytosol)
   Genes: WIW_RS20510

2. CMP-N-acetylneuraminate:alpha-N-acetylneuraminyl-2,3-beta-D-galactoside alpha-2,8-N-acetylneuraminyltransferase
   alpha-N-Acetylneuraminyl-2,3-beta-D-galactosyl-R + CMP-N-acetyl-beta-neuraminate(2-) ⇌ alpha-N-Acetylneuraminyl-2,8-alpha-N-acetylneuraminyl-2,3-beta-D- galactosyl-R + CMP + H+  (cytosol)
   Genes: WIW_RS20510

3. Acylneuraminyl hydrolase
   N-acetylneuraminate + GT1b ⇌ GQ1 + H2O  (cytosol)
   Genes: WP_000871488.1

4. Acylneuraminyl hydrolase
   N-acetylneuraminate + D-galactosyl-N-acylsphingosine + H+ ⇌ N-Acetylneuraminyl-Galactosylceramide + H2O  (cytosol)
   Genes: WP_000871488.1

5. beta-L-galactose-1-phosphate phosphohydrolase
   D-galactopyranose 1-phosphate + H2O ⇌ L-Galactose + phosphate  (cytosol)
   Genes: WP_001350296.1

6. D-Galactosyl-N-acetyl-D-galactosaminyl-(N-acetylneuraminyl)-D- galactosyl-D-glucosylceramide galactohydrolase
   ganglioside GM1 + H2O ⇌ N-Acetyl-D-galactosaminyl-1,4-beta-N-acetylneuraminyl-2,3-alpha-D- galactosyl-1,4-beta-D-glucosylceramide + D-Galactose  (cytosol)
   Genes: WIW_RS20815

7. UDP-alpha-D-galactose:D-galactosyl-(1->4)-beta-D-glucosyl-R 3-beta-galactosyltransferase
   D-Galactosyl-1,4-beta-D-glucosyl-R + UDP-D-galactose(2-) ⇌ D-Galactosyl-1,3-beta-D-galactosyl-1,4-beta-D-glucosyl-R + H+ + UDP  (cytosol)
   Genes: WIW_RS21880 or WP_000139678.1